AGORA2 Acinetobacter baumannii IS 251: Pyrimidine catabolism
Organism: Acinetobacter baumannii IS 251
8 reactions and 5 genes.

1. DUTP Diphosphatase, EC 3.6.1.-, 3.6.1.23, 3.6.1.9
   dUTP + H2O => dUMP + H+ + Diphosphate  (cytosol)
   Genes: ACINIS251_RS09285

2. 5-Nucleotidase (dUMP), EC 3.1.3.5, 3.1.3.89
   dUMP + H2O => Deoxyuridine + phosphate  (cytosol)
   Genes: ACINIS251_RS18640 or (ACINIS251_RS14265 or ACINIS251_RS14520)

3. 5-Nucleotidase (dCMP), EC 3.1.3.5, 3.1.3.89
   dCMP + H2O => Deoxycytidine + phosphate  (cytosol)
   Genes: ACINIS251_RS18640

4. 5-Nucleotidase (CMP), EC 3.1.3.5, 3.1.3.91
   CMP + H2O => Cytidine + phosphate  (cytosol)
   Genes: ACINIS251_RS18640

5. pyrimidine nucleoside phosphorylase cytosine, EC 2.4.2.2
   cytosine + alpha-D-Ribose 1-phosphate <=> Cytidine + phosphate  (cytosol)

6. 5-Nucleotidase (dTMP), EC 3.1.3.35, 3.1.3.5, 3.1.3.89
   dTMP + H2O => phosphate + Thymidine  (cytosol)
   Genes: ACINIS251_RS18640

7. P1,P4-Bis(5-nucleosyl)-tetraphosphate nucleotidohydrolase, EC 3.6.1.17
   H2O + P1,P4-Bis(5-uridyl) tetraphosphate; UppppU <=> 2 H+ + UMP + UTP  (cytosol)
   Genes: ACINIS251_RS19065

8. 5-Nucleotidase (UMP), EC 3.1.3.5
   H2O + UMP => phosphate + Uridine  (cytosol)
   Genes: ACINIS251_RS18640